One subsystem of AGORA2 Shigella flexneri CCH060, a genome-scale metabolic model of Shigella flexneri CCH060, version 2.01: 15 reactions and 9 genes.

1. adenosylcobinamide-phosphate synthase, EC 6.3.1.10
   adenosyl-cobyric acid + 1-Aminopropan-2-ol + ATP -> Adenosyl cobinamide + ADP + proton + hydrogenphosphate  (cytosol)
   Genes: 754091.3.1210.peg

2. Adenosyl cobinamide kinase, EC 2.7.1.156
   Adenosyl cobinamide + ATP -> Adenosyl cobinamide phosphate + ADP + proton  (cytosol)

3. Adenosyl cobinamide phosphate guanyltransferase, EC 2.7.1.156
   Adenosyl cobinamide phosphate + GTP + proton -> Adenosine-GDP-cobinamide + Diphosphate  (cytosol)
   Genes: 754091.3.2156_35.peg

4. Adenosylcobalamin 5-phosphate synthase, EC 3.1.3.73
   Adenosine-GDP-cobinamide + N1-(alpha-D-ribosyl)-5,6-dimethylbenzimidazole -> Adenosylcobalamin + GMP + proton  (cytosol)
   Genes: 754091.3.2157_37.peg

5. cob(I)alamin adenosyltransferase, EC 2.5.1.17
   ATP + Cob(I)alamin + proton <-> Adenosylcobalamin + triphosphate(5-)  (cytosol)

6. Cobinamide adenyltransferase, EC 2.5.1.17
   ATP + Cobinamide + proton <-> Adenosyl cobinamide + triphosphate(5-)  (cytosol)

7. adenosylcobinamide-phosphate synthase, EC 6.3.1.10
   adenosyl-cobyric acid + D-1-Aminopropan-2-ol O-phosphate + ATP -> Adenosyl cobinamide phosphate + ADP + proton + hydrogenphosphate  (cytosol)
   Genes: 754091.3.1210.peg

8. Oxygen Independent coproporphyrinogen-III oxidase, EC 1.3.99.22
   2 S-Adenosyl-L-methionine + Coproporphyrinogen III -> 2 Carbon dioxide + 2 5-Deoxyadenosine + 2 L-methionine + Protoporphyrinogen IX  (cytosol)
   Genes: BE85_RS04045

9. protoporphyrinogen oxidase (anaerobic), EC 1.3.3.4
   3 Fumarate + Protoporphyrinogen IX -> Protoporphyrin + 3 Succinate  (cytosol)
   Genes: BE85_RS03965

10. cob(I)yrinic acid a,c-diamide adenosyltransferase, EC 2.5.1.17
   ATP + Cob(I)yrinate a,c diamide + proton -> Adenosyl cobyrinate diamide + triphosphate(5-)  (cytosol)
   Genes: 754091.3.1455_29.peg

11. alpha-ribazole 5-phosphate phosphatase, EC 3.1.3.-
   N1-(5-Phospho-alpha-D-ribosyl)-5,6-dimethylbenzimidazole + Water -> hydrogenphosphate + N1-(alpha-D-ribosyl)-5,6-dimethylbenzimidazole  (cytosol)
   Genes: BE85_RS18295

12. S adenosyl L methionine uroporphyrinogen III C methyltransferase
   S-Adenosyl-L-methionine + Uroporphyrinogen III <-> S-Adenosyl-L-homocysteine + proton + Precorrin 1  (cytosol)
   Genes: BE85_RS01600

13. S adenosyl L methionine precorrin 1 C methyltransferase
   S-Adenosyl-L-methionine + Precorrin 1 <-> S-Adenosyl-L-homocysteine + dihydrosirohydrochlorin  (cytosol)
   Genes: BE85_RS01600

14. sirohydrochlorin dehydrogenase (NAD), EC 1.3.1.76, 2.1.1.107
   dihydrosirohydrochlorin + Nicotinamide adenine dinucleotide -> proton + Nicotinamide adenine dinucleotide - reduced + sirohydrochlorin  (cytosol)
   Genes: 754091.3.4798_1_2.peg or 754091.3.4798_1_2.peg

15. sirohydrochlorin ferrochelatase, EC 2.1.1.107, 1.3.1.76, 4.99.1.4
   Fe2+ + sirohydrochlorin -> 3 proton + Siroheme  (cytosol)
   Genes: BE85_RS01600

Genes: 754091.3.2156_35.peg, 754091.3.1210.peg, 754091.3.2157_37.peg, BE85_RS04045, 754091.3.1455_29.peg, BE85_RS01600, BE85_RS03965, BE85_RS18295, 754091.3.4798_1_2.peg

Subsystem: Vitamin B12 metabolism